One subsystem of AGORA2 Escherichia coli O104 H4 str 11 3677, a genome-scale metabolic model of Escherichia coli O104 H4 str 11 3677, version 2.01: 17 reactions and 23 genes.

- 6-Phospho-D-galactose <-> D-Tagatose 6-phosphate in the cytosol. galactose-6-phosphate isomerase (EC 5.3.1.26), encoded by EUFG_RS23430 or WP_000151732.1.
- Galactitol 1-phosphate + NAD+ <-> H+ + NADH + D-Tagatose 6-phosphate in the cytosol. Galactitol-1-phosphate dehydrogenase (EC 1.1.1.251), encoded by (EUFG_RS11670 or WP_000844245.1) or (EUFG_RS11670 or WP_000844245.1).
- D-Galactonate -> 2-Dehydro-3-deoxy-D-galactonate + H2O in the cytosol. galactonate dehydratase (EC 4.2.1.6), encoded by EUFG_RS03055 or EUFG_RS03055.
- 2-Dehydro-3-deoxy-D-galactonate + ATP -> 2-Dehydro-3-deoxy-D-galactonate 6-phosphate + ADP + H+ in the cytosol. 2-dehydro-3-deoxygalactonokinase (EC 2.7.1.58), encoded by EUFG_RS03045.
- 2-Dehydro-3-deoxy-D-galactonate 6-phosphate <-> Glyceraldehyde 3-phosphate + Pyruvate in the cytosol. 2-dehydro-3-deoxy-6-phosphogalactonate aldolase (EC 4.1.2.21), encoded by EUFG_RS03050 or EUFG_RS06535.
- D-Tagatose 1,6-biphosphate <-> Dihydroxyacetone phosphate + Glyceraldehyde 3-phosphate in the cytosol. Tagatose-bisphosphate aldolase (EC 4.1.2.40), encoded by EUFG_RS06140.
- Galactitol 1-phosphate + NAD+ <-> L-Tagatose 6-phosphate + NADH in the cytosol. galactitol-1-phosphate:NAD+ oxidoreductase, encoded by EUFG_RS11670 or WP_000844245.1.
- 3-Ketolactose + H2O <-> 3-Keto-beta-D-galactose + beta D-glucose in the cytosol. 3-Ketolactose galactohydrolase, encoded by EUFG_RS21975.
- H2O + Lactose -> D-Galactose + D-glucose in the cytosol. b-galactosidase (EC 3.2.1.23), encoded by EUFG_RS21975 or EUFG_RS21975.
- D-Galactose + H+ + NADH <-> galactitol + NAD+ in the cytosol. D-Galactose:NAD+ 1-oxidoreductase, encoded by WP_001058807.1.
- D-Galactose + H+ + NADPH <-> galactitol + NADP+ in the cytosol. D-Galactose:NADP+ 1-Oxidoreductase (EC 1.1.1.21), encoded by WP_001058807.1.
- ATP + D-Galactose -> ADP + D-galactopyranose 1-phosphate + H+ in the cytosol. Galactokinase (EC 2.7.1.6), encoded by EUFG_RS20125 or WP_000053415.1.
- D-galactopyranose 1-phosphate + H+ + UTP <-> Diphosphate + UDP-D-galactose(2-) in the cytosol. Galactose-1-Phosphate Uridylyltransferase (EC 2.7.7.10, 2.7.7.64), encoded by EUFG_RS20120 or WP_000191531.1.
- UDPglucose <-> UDP-D-galactose(2-) in the cytosol. UDPglucose 4-Epimerase (EC 5.1.3.2), encoded by EUFG_RS20115 or WP_001265438.1 or EUFG_RS11890.
- D-galactopyranose 1-phosphate + UDPglucose <-> D-Glucose 1-phosphate + UDP-D-galactose(2-) in the cytosol. UDPglucose-Hexose-1-Phosphate Uridylyltransferase (EC 2.7.7.12), no gene assigned.
- D-Glucose 1-phosphate + H+ + UTP <-> Diphosphate + UDPglucose in the cytosol. UTP-Glucose-1-Phosphate Uridylyltransferase (EC 2.7.7.9), encoded by WP_000718995.1 or WP_000183060.1 or EUFG_RS16875 or EUFG_RS11895.
- 1,4-Lactone + H2O <-> 4-Hydroxyacid + H+ in the cytosol. 1,4-Lactone hydroxyacylhydrolase, encoded by WP_000635545.1.

Subsystem: Galactose metabolism